Metabolic pathways - Clostridium caseinilyticum (part 1 of 3)
KEGG pathway ccak01100
Organism: Clostridium caseinilyticum (Prokaryotes > Bacteria > Clostridia > Clostridium)
The steps and any description are KEGG's general ones. This genome's genes are matched to them by orthology.
Only part of this genome's gene assignments is listed here.
Class: Pathway map

Fatty acid biosynthesis, elongation (module M00083, complete in this genome)
Step 1: Acetyl-[acyl-carrier protein] + Malonyl-[acyl-carrier protein] <=> Acetoacetyl-[acp]. Acetyl-[acyl-carrier protein] + Malonyl-[acyl-carrier protein] <=> Acetoacetyl-[acp] + CO2 + Acyl-carrier protein (R04355, EC 2.3.1.179). Catalysed by 3-oxoacyl-[acyl-carrier-protein] synthase II: fabF (ACFLKC_17505).
Step 2: Acetoacetyl-[acp] <=> (3R)-3-Hydroxybutanoyl-[acyl-carrier protein]. (3R)-3-Hydroxybutanoyl-[acyl-carrier protein] + NADP+ <=> Acetoacetyl-[acp] + NADPH + H+ (R04533, EC 1.1.1.100). Catalysed by 3-oxoacyl-[acyl-carrier protein] reductase: fabG (ACFLKC_17510).
Step 3: (3R)-3-Hydroxybutanoyl-[acyl-carrier protein] <=> But-2-enoyl-[acyl-carrier protein]. Reaction R04428.
Step 4: But-2-enoyl-[acyl-carrier protein] <=> Butyryl-[acp]. Reaction R04429 or R04430.
Step 5: Butyryl-[acp] + Malonyl-[acyl-carrier protein] <=> 3-Oxohexanoyl-[acp]. Butyryl-[acp] + Malonyl-[acyl-carrier protein] <=> 3-Oxohexanoyl-[acp] + CO2 + Acyl-carrier protein (R04952, EC 2.3.1.179). Catalysed by 3-oxoacyl-[acyl-carrier-protein] synthase II: fabF.
Step 6: 3-Oxohexanoyl-[acp] <=> (3R)-3-Hydroxyhexanoyl-[acyl-carrier protein]. (3R)-3-Hydroxyhexanoyl-[acyl-carrier protein] + NADP+ <=> 3-Oxohexanoyl-[acp] + NADPH + H+ (R04953, EC 1.1.1.100). Catalysed by 3-oxoacyl-[acyl-carrier protein] reductase: fabG.
Step 7: (3R)-3-Hydroxyhexanoyl-[acyl-carrier protein] <=> trans-Hex-2-enoyl-[acp]. Reaction R04954.
Step 8: trans-Hex-2-enoyl-[acp] <=> Hexanoyl-[acp]. Reaction R04955 or R04956.
Step 9: Hexanoyl-[acp] + Malonyl-[acyl-carrier protein] <=> 3-Oxooctanoyl-[acp]. Hexanoyl-[acp] + Malonyl-[acyl-carrier protein] <=> 3-Oxooctanoyl-[acp] + CO2 + Acyl-carrier protein (R04957, EC 2.3.1.179). Catalysed by 3-oxoacyl-[acyl-carrier-protein] synthase II: fabF.
Step 10: 3-Oxooctanoyl-[acp] <=> (3R)-3-Hydroxyoctanoyl-[acyl-carrier protein]. (3R)-3-Hydroxyoctanoyl-[acyl-carrier protein] + NADP+ <=> 3-Oxooctanoyl-[acp] + NADPH + H+ (R04536, EC 1.1.1.100). Catalysed by 3-oxoacyl-[acyl-carrier protein] reductase: fabG.
Step 11: (3R)-3-Hydroxyoctanoyl-[acyl-carrier protein] <=> trans-Oct-2-enoyl-[acp]. Reaction R04537.
Step 12: trans-Oct-2-enoyl-[acp] <=> Octanoyl-[acp]. Reaction R04958 or R04959.
Step 13: Octanoyl-[acp] + Malonyl-[acyl-carrier protein] <=> 3-Oxodecanoyl-[acp]. Octanoyl-[acp] + Malonyl-[acyl-carrier protein] <=> 3-Oxodecanoyl-[acp] + CO2 + Acyl-carrier protein (R04960, EC 2.3.1.179). Catalysed by 3-oxoacyl-[acyl-carrier-protein] synthase II: fabF.
Step 14: 3-Oxodecanoyl-[acp] <=> (3R)-3-Hydroxydecanoyl-[acyl-carrier protein]. (3R)-3-Hydroxydecanoyl-[acyl-carrier protein] + NADP+ <=> 3-Oxodecanoyl-[acp] + NADPH (R04534, EC 1.1.1.100). Catalysed by 3-oxoacyl-[acyl-carrier protein] reductase: fabG.
Step 15: (3R)-3-Hydroxydecanoyl-[acyl-carrier protein] <=> trans-Dec-2-enoyl-[acp]. Reaction R04535.
Step 16: trans-Dec-2-enoyl-[acp] <=> Decanoyl-[acp]. Reaction R04961 or R04962.
Step 17: Decanoyl-[acp] + Malonyl-[acyl-carrier protein] <=> 3-Oxododecanoyl-[acp]. Decanoyl-[acp] + Malonyl-[acyl-carrier protein] <=> 3-Oxododecanoyl-[acp] + CO2 + Acyl-carrier protein (R04963, EC 2.3.1.179). Catalysed by 3-oxoacyl-[acyl-carrier-protein] synthase II: fabF.
Step 18: 3-Oxododecanoyl-[acp] <=> (3R)-3-Hydroxydodecanoyl-[acyl-carrier protein]. (3R)-3-Hydroxydodecanoyl-[acyl-carrier protein] + NADP+ <=> 3-Oxododecanoyl-[acp] + NADPH + H+ (R04964, EC 1.1.1.100). Catalysed by 3-oxoacyl-[acyl-carrier protein] reductase: fabG.
Step 19: (3R)-3-Hydroxydodecanoyl-[acyl-carrier protein] <=> trans-Dodec-2-enoyl-[acp]. Reaction R04965.
Step 20: trans-Dodec-2-enoyl-[acp] <=> Dodecanoyl-[acyl-carrier protein]. Reaction R04724 or R04725.
Step 21: Dodecanoyl-[acyl-carrier protein] + Malonyl-[acyl-carrier protein] <=> 3-Oxotetradecanoyl-[acp]. Dodecanoyl-[acyl-carrier protein] + Malonyl-[acyl-carrier protein] <=> 3-Oxotetradecanoyl-[acp] + CO2 + Acyl-carrier protein (R04726, EC 2.3.1.179). Catalysed by 3-oxoacyl-[acyl-carrier-protein] synthase II: fabF.
Step 22: 3-Oxotetradecanoyl-[acp] <=> (3R)-3-Hydroxytetradecanoyl-[acyl-carrier protein]. (3R)-3-Hydroxytetradecanoyl-[acyl-carrier protein] + NADP+ <=> 3-Oxotetradecanoyl-[acp] + NADPH + H+ (R04566, EC 1.1.1.100). Catalysed by 3-oxoacyl-[acyl-carrier protein] reductase: fabG.
Step 23: (3R)-3-Hydroxytetradecanoyl-[acyl-carrier protein] <=> trans-Tetradec-2-enoyl-[acp]. Reaction R04568.
Step 24: trans-Tetradec-2-enoyl-[acp] <=> Tetradecanoyl-[acp]. Reaction R04966 or R04967.
Step 25: Tetradecanoyl-[acp] + Malonyl-[acyl-carrier protein] <=> 3-Oxohexadecanoyl-[acp]. Tetradecanoyl-[acp] + Malonyl-[acyl-carrier protein] <=> 3-Oxohexadecanoyl-[acp] + CO2 + Acyl-carrier protein (R04968, EC 2.3.1.179). Catalysed by 3-oxoacyl-[acyl-carrier-protein] synthase II: fabF.
Step 26: 3-Oxohexadecanoyl-[acp] <=> (3R)-3-Hydroxypalmitoyl-[acyl-carrier protein]. (3R)-3-Hydroxypalmitoyl-[acyl-carrier protein] + NADP+ <=> 3-Oxohexadecanoyl-[acp] + NADPH + H+ (R04543, EC 1.1.1.100). Catalysed by 3-oxoacyl-[acyl-carrier protein] reductase: fabG.
Step 27: (3R)-3-Hydroxypalmitoyl-[acyl-carrier protein] <=> trans-Hexadec-2-enoyl-[acp]. Reaction R04544.
Step 28: trans-Hexadec-2-enoyl-[acp] <=> Hexadecanoyl-[acp]. Reaction R04969 or R04970.

Glycolysis (Embden-Meyerhof pathway), glucose => pyruvate (module M00001, complete in this genome)
Step 1: alpha-D-Glucose <=> alpha-D-Glucose 6-phosphate. Reaction R01786 or R02189 or R09085.
Step 2: alpha-D-Glucose 6-phosphate <=> D-Fructose 6-phosphate. Reaction R13199.
Step 3: D-Fructose 6-phosphate <=> D-Fructose 1,6-bisphosphate. ATP + D-Fructose 6-phosphate <=> ADP + D-Fructose 1,6-bisphosphate (R00756, EC 2.7.1.11). Catalysed by 6-phosphofructokinase 1: pfkA (ACFLKC_16235).
Step 4: D-Fructose 1,6-bisphosphate <=> Glycerone phosphate + D-Glyceraldehyde 3-phosphate (R01068, EC 4.1.2.13). Catalysed by fructose-bisphosphate aldolase, class II: fba (ACFLKC_00795).
Step 5: Glycerone phosphate <=> D-Glyceraldehyde 3-phosphate. D-Glyceraldehyde 3-phosphate <=> Glycerone phosphate (R01015, EC 5.3.1.1). Catalysed by triosephosphate isomerase (TIM): tpiA (ACFLKC_01105).
Step 6: D-Glyceraldehyde 3-phosphate <=> 3-Phospho-D-glyceroyl phosphate. D-Glyceraldehyde 3-phosphate + Orthophosphate + NAD+ <=> 3-Phospho-D-glyceroyl phosphate + NADH + H+ (R01061, EC 1.2.1.12). Catalysed by glyceraldehyde 3-phosphate dehydrogenase (phosphorylating): gap (ACFLKC_01095).
Step 7: 3-Phospho-D-glyceroyl phosphate <=> 3-Phospho-D-glycerate. Reaction R01512.
Step 8: 3-Phospho-D-glycerate <=> 2-Phospho-D-glycerate. 2-Phospho-D-glycerate <=> 3-Phospho-D-glycerate (R01518, EC 5.4.2.12). Catalysed by 2,3-bisphosphoglycerate-independent phosphoglycerate mutase: gpmI (ACFLKC_01110).
Step 9: 2-Phospho-D-glycerate <=> Phosphoenolpyruvate. 2-Phospho-D-glycerate <=> Phosphoenolpyruvate + H2O (R00658, EC 4.2.1.11). Catalysed by enolase 1/2/3: eno (ACFLKC_01115).
Step 10: Phosphoenolpyruvate <=> Pyruvate. ATP + Pyruvate <=> ADP + Phosphoenolpyruvate (R00200, EC 2.7.1.40). Catalysed by pyruvate kinase: pyk (ACFLKC_16230).

Cobalamin biosynthesis, cobyrinate a,c-diamide => cobalamin (module M00122, complete in this genome)
Step 1: Cob(II)yrinate a,c diamide <=> Adenosyl cobyrinate a,c diamide. 2 ATP + 2 Cob(II)yrinate a,c diamide + [Reduced NADPH---hemoprotein reductase] <=> 2 Triphosphate + 2 Adenosyl cobyrinate a,c diamide + [Oxidized NADPH---hemoprotein reductase] (R12184, EC 2.5.1.17). Catalysed by cob(I)alamin adenosyltransferase: cobO (ACFLKC_04465).
Step 2: Adenosyl cobyrinate a,c diamide <=> Adenosyl cobyrinate hexaamide. Reaction R05225.
Step 3: Adenosyl cobyrinate hexaamide <=> Adenosyl cobinamide. Reaction R07302.
Step 4: Adenosyl cobinamide <=> Adenosyl cobinamide phosphate. Adenosyl cobinamide + ATP <=> Adenosyl cobinamide phosphate + ADP (R05221, EC 2.7.1.156). Catalysed by adenosylcobinamide kinase / adenosylcobinamide-phosphate guanylyltransferase: cobU (ACFLKC_04245). Alternatively: Adenosyl cobinamide + GTP <=> Adenosyl cobinamide phosphate + GDP (R06558, EC 2.7.1.156). Catalysed by adenosylcobinamide kinase / adenosylcobinamide-phosphate guanylyltransferase: cobU.
Step 5: Adenosyl cobinamide phosphate <=> Adenosine-GDP-cobinamide. Adenosyl cobinamide phosphate + GTP <=> Adenosine-GDP-cobinamide + Diphosphate (R05222, EC 2.7.7.62). Catalysed by adenosylcobinamide kinase / adenosylcobinamide-phosphate guanylyltransferase: cobU.
Step 6: New starting compound: Dimethylbenzimidazole <=> N1-(5-Phospho-alpha-D-ribosyl)-5,6-dimethylbenzimidazole. Nicotinate D-ribonucleotide + Dimethylbenzimidazole <=> Nicotinate + N1-(5-Phospho-alpha-D-ribosyl)-5,6-dimethylbenzimidazole + H+ (R04148, EC 2.4.2.21). Catalysed by nicotinate-nucleotide--dimethylbenzimidazole phosphoribosyltransferase: cobT (ACFLKC_14860).
Step 7: N1-(5-Phospho-alpha-D-ribosyl)-5,6-dimethylbenzimidazole <=> alpha-Ribazole. N1-(5-Phospho-alpha-D-ribosyl)-5,6-dimethylbenzimidazole + H2O <=> alpha-Ribazole + Orthophosphate (R04594, EC 3.1.3.73). Catalysed by alpha-ribazole phosphatase: cobC (ACFLKC_03925).
Step 8: Adenosine-GDP-cobinamide + alpha-Ribazole <=> Cobamide coenzyme. Cobamide coenzyme + GMP <=> Adenosine-GDP-cobinamide + alpha-Ribazole (R05223, EC 2.7.8.26). Catalysed by adenosylcobinamide-GDP ribazoletransferase: cobS (ACFLKC_03935).

Pyrimidine degradation, uracil => beta-alanine, thymine => 3-aminoisobutanoate (module M00046, complete in this genome)
Step 1: Uracil <=> 5,6-Dihydrouracil. 5,6-Dihydrouracil + NAD+ <=> Uracil + NADH + H+ (R00977, EC 1.3.1.1). Catalysed by dihydropyrimidine dehydrogenase (NAD+) subunit PreA: preA (ACFLKC_12540).
Step 2: 5,6-Dihydrouracil <=> 3-Ureidopropionate. 5,6-Dihydrouracil + H2O <=> 3-Ureidopropionate (R02269, EC 3.5.2.2). Catalysed by dihydropyrimidinase: hydA (ACFLKC_13120).
Step 3: 3-Ureidopropionate <=> beta-Alanine. Reaction R00905.
Step 4: New starting compound: Thymine <=> (R)-5,6-Dihydrothymine. (R)-5,6-Dihydrothymine + NAD+ <=> Thymine + NADH + H+ (R11026, EC 1.3.1.1). Catalysed by dihydropyrimidine dehydrogenase (NAD+) subunit PreA: preA.
Step 5: (R)-5,6-Dihydrothymine <=> (R)-3-Ureidoisobutyrate. (R)-5,6-Dihydrothymine + H2O <=> (R)-3-Ureidoisobutyrate (R03055, EC 3.5.2.2). Catalysed by dihydropyrimidinase: hydA.
Step 6: (R)-3-Ureidoisobutyrate <=> (R)-3-Amino-2-methylpropanoate. Reaction R04666.

Pyruvate oxidation, pyruvate => acetyl-CoA (module M00307, complete in this genome)
Step 1: Pyruvate + Thiamin diphosphate => 2-(alpha-Hydroxyethyl)thiamine diphosphate. Reaction R00014.
Step 2: 2-(alpha-Hydroxyethyl)thiamine diphosphate + Enzyme N6-(lipoyl)lysine => [Dihydrolipoyllysine-residue acetyltransferase] S-acetyldihydrolipoyllysine + Thiamin diphosphate. Reaction R03270.
Step 3: [Dihydrolipoyllysine-residue acetyltransferase] S-acetyldihydrolipoyllysine => Acetyl-CoA + Enzyme N6-(dihydrolipoyl)lysine. Reaction R02569.
* Alternative to steps 1-3: Pyruvate <=> Acetyl-CoA. Pyruvate + CoA + NAD+ <=> Acetyl-CoA + CO2 + NADH + H+ (R00209, EC 1.2.1.104). Catalysed by dihydrolipoyl dehydrogenase: lpdA (ACFLKC_03450). Alternatively: 2 Reduced ferredoxin + Acetyl-CoA + CO2 + 2 H+ <=> 2 Oxidized ferredoxin + Pyruvate + CoA (R01196, EC 1.2.7.1). Catalysed by pyruvate-ferredoxin/flavodoxin oxidoreductase: nifJ (ACFLKC_12235). Alternatively: Pyruvate + CoA + Oxidized flavodoxin <=> Acetyl-CoA + CO2 + Reduced flavodoxin (R10866, EC 1.2.8.1). Catalysed by pyruvate-ferredoxin/flavodoxin oxidoreductase: nifJ.
Step 4: Enzyme N6-(dihydrolipoyl)lysine <=> Enzyme N6-(lipoyl)lysine. Enzyme N6-(dihydrolipoyl)lysine + NAD+ <=> Enzyme N6-(lipoyl)lysine + NADH + H+ (R07618, EC 1.8.1.4). Catalysed by dihydrolipoyl dehydrogenase: lpdA.

UDP-GlcNAc biosynthesis, prokaryotes, Fru-6P => UDP-GlcNAc (module M00909, complete in this genome)
Step 1: D-Fructose 6-phosphate <=> D-Glucosamine 6-phosphate. L-Glutamine + D-Fructose 6-phosphate <=> L-Glutamate + D-Glucosamine 6-phosphate (R00768, EC 2.6.1.16). Catalysed by glutamine---fructose-6-phosphate transaminase (isomerizing): glmS (ACFLKC_16450).
Step 2: D-Glucosamine 6-phosphate <=> alpha-D-Glucosamine 1-phosphate. Reaction R02060.
Step 3: alpha-D-Glucosamine 1-phosphate <=> N-Acetyl-alpha-D-glucosamine 1-phosphate. Acetyl-CoA + alpha-D-Glucosamine 1-phosphate <=> CoA + N-Acetyl-alpha-D-glucosamine 1-phosphate (R05332, EC 2.3.1.157). Catalysed by bifunctional UDP-N-acetylglucosamine pyrophosphorylase / glucosamine-1-phosphate N-acetyltransferase: glmU (ACFLKC_17225).
Step 4: N-Acetyl-alpha-D-glucosamine 1-phosphate <=> UDP-N-acetyl-alpha-D-glucosamine. UTP + N-Acetyl-alpha-D-glucosamine 1-phosphate <=> Diphosphate + UDP-N-acetyl-alpha-D-glucosamine (R00416, EC 2.7.7.23). Catalysed by bifunctional UDP-N-acetylglucosamine pyrophosphorylase / glucosamine-1-phosphate N-acetyltransferase: glmU.

Cysteine biosynthesis, serine => cysteine (module M00021, complete in this genome)
Step 1: L-Serine <=> O-Acetyl-L-serine. L-Serine + Acetyl-CoA <=> O-Acetyl-L-serine + CoA (R00586, EC 2.3.1.30). Catalysed by serine O-acetyltransferase: epsC (ACFLKC_00860).
Step 2: O-Acetyl-L-serine + Hydrogen sulfide <=> L-Cysteine. O-Acetyl-L-serine + Hydrogen sulfide <=> L-Cysteine + Acetate (R00897, EC 2.5.1.47). Catalysed by cysteine synthase: cysK (ACFLKC_00855), cysK (ACFLKC_03635), cysK (ACFLKC_05550).

Lysine biosynthesis, succinyl-DAP pathway, aspartate => lysine (module M00016, partly present)
Step 1: L-Aspartate <=> 4-Phospho-L-aspartate. Reaction R00480.
Step 2: 4-Phospho-L-aspartate <=> L-Aspartate 4-semialdehyde. L-Aspartate 4-semialdehyde + Orthophosphate + NADP+ <=> 4-Phospho-L-aspartate + NADPH + H+ (R02291, EC 1.2.1.11). Catalysed by aspartate-semialdehyde dehydrogenase: ACFLKC_14905.
Step 3: L-Aspartate 4-semialdehyde <=> (2S,4S)-4-Hydroxy-2,3,4,5-tetrahydrodipicolinate. L-Aspartate 4-semialdehyde + Pyruvate <=> (2S,4S)-4-Hydroxy-2,3,4,5-tetrahydrodipicolinate + H2O (R10147, EC 4.3.3.7). Catalysed by 4-hydroxy-tetrahydrodipicolinate synthase: dapA (ACFLKC_14910).
Step 4: (2S,4S)-4-Hydroxy-2,3,4,5-tetrahydrodipicolinate <=> 2,3,4,5-Tetrahydrodipicolinate. 2,3,4,5-Tetrahydrodipicolinate + NAD+ + H2O <=> (2S,4S)-4-Hydroxy-2,3,4,5-tetrahydrodipicolinate + NADH + H+ (R04198, EC 1.17.1.8). Catalysed by 4-hydroxy-tetrahydrodipicolinate reductase: dapB (ACFLKC_03875), dapB (ACFLKC_14915). Alternatively: 2,3,4,5-Tetrahydrodipicolinate + NADP+ + H2O <=> (2S,4S)-4-Hydroxy-2,3,4,5-tetrahydrodipicolinate + NADPH + H+ (R04199, EC 1.17.1.8). Catalysed by 4-hydroxy-tetrahydrodipicolinate reductase: dapB.
Step 5: 2,3,4,5-Tetrahydrodipicolinate <=> N-Succinyl-2-L-amino-6-oxoheptanedioate. Succinyl-CoA + 2,3,4,5-Tetrahydrodipicolinate + H2O <=> CoA + N-Succinyl-2-L-amino-6-oxoheptanedioate (R04365, EC 2.3.1.117). Catalysed by 2,3,4,5-tetrahydropyridine-2,6-dicarboxylate N-succinyltransferase: dapD (ACFLKC_14925).
Step 6: N-Succinyl-2-L-amino-6-oxoheptanedioate <=> N-Succinyl-LL-2,6-diaminoheptanedioate. Reaction R04475.
Step 7: N-Succinyl-LL-2,6-diaminoheptanedioate <=> LL-2,6-Diaminoheptanedioate. N-Succinyl-LL-2,6-diaminoheptanedioate + H2O <=> Succinate + LL-2,6-Diaminoheptanedioate (R02734, EC 3.5.1.18). Catalysed by succinyl-diaminopimelate desuccinylase: pepV (ACFLKC_15985).
Step 8: LL-2,6-Diaminoheptanedioate <=> meso-2,6-Diaminoheptanedioate (R02735, EC 5.1.1.7). Catalysed by diaminopimelate epimerase: dapF (ACFLKC_08440).
Step 9: meso-2,6-Diaminoheptanedioate <=> L-Lysine. meso-2,6-Diaminoheptanedioate <=> L-Lysine + CO2 (R00451, EC 4.1.1.20). Catalysed by diaminopimelate decarboxylase: lysA (ACFLKC_15930).

De novo purine biosynthesis, PRPP + glutamine => IMP (module M00048, partly present)
Step 1: 5-Phospho-alpha-D-ribose 1-diphosphate + L-Glutamine <=> 5-Phosphoribosylamine. 5-Phosphoribosylamine + Diphosphate + L-Glutamate <=> L-Glutamine + 5-Phospho-alpha-D-ribose 1-diphosphate + H2O (R01072, EC 2.4.2.14). Catalysed by amidophosphoribosyltransferase: purF (ACFLKC_13080), purF (ACFLKC_13230).
Step 2: 5-Phosphoribosylamine <=> 5'-Phosphoribosylglycinamide. Reaction R04144.
Step 3: 5'-Phosphoribosylglycinamide <=> 5'-Phosphoribosyl-N-formylglycinamide. 10-Formyltetrahydrofolate + 5'-Phosphoribosylglycinamide <=> Tetrahydrofolate + 5'-Phosphoribosyl-N-formylglycinamide (R04325, EC 2.1.2.2). Catalysed by phosphoribosylglycinamide formyltransferase 1: purN (ACFLKC_13070).
Step 4: 5'-Phosphoribosyl-N-formylglycinamide <=> 2-(Formamido)-N1-(5'-phosphoribosyl)acetamidine. Reaction R04463.
Step 5: 2-(Formamido)-N1-(5'-phosphoribosyl)acetamidine <=> Aminoimidazole ribotide. ATP + 2-(Formamido)-N1-(5'-phosphoribosyl)acetamidine <=> ADP + Orthophosphate + Aminoimidazole ribotide (R04208, EC 6.3.3.1). Catalysed by phosphoribosylformylglycinamidine cyclo-ligase: purM (ACFLKC_13075).
Step 6: Aminoimidazole ribotide <=> 5-Carboxyamino-1-(5-phospho-D-ribosyl)imidazole. Reaction R07404.
Step 7: 5-Carboxyamino-1-(5-phospho-D-ribosyl)imidazole <=> 1-(5-Phospho-D-ribosyl)-5-amino-4-imidazolecarboxylate. Reaction R07405.
Step 8: 1-(5-Phospho-D-ribosyl)-5-amino-4-imidazolecarboxylate <=> 1-(5'-Phosphoribosyl)-5-amino-4-(N-succinocarboxamide)-imidazole. ATP + 1-(5-Phospho-D-ribosyl)-5-amino-4-imidazolecarboxylate + L-Aspartate <=> ADP + Orthophosphate + 1-(5'-Phosphoribosyl)-5-amino-4-(N-succinocarboxamide)-imidazole (R04591, EC 6.3.2.6). Catalysed by phosphoribosylaminoimidazole-succinocarboxamide synthase: purC (ACFLKC_13085).
Step 9: 1-(5'-Phosphoribosyl)-5-amino-4-(N-succinocarboxamide)-imidazole <=> 1-(5'-Phosphoribosyl)-5-amino-4-imidazolecarboxamide. 1-(5'-Phosphoribosyl)-5-amino-4-(N-succinocarboxamide)-imidazole <=> Fumarate + 1-(5'-Phosphoribosyl)-5-amino-4-imidazolecarboxamide (R04559, EC 4.3.2.2). Catalysed by adenylosuccinate lyase: purB (ACFLKC_10750).
Step 10: 1-(5'-Phosphoribosyl)-5-amino-4-imidazolecarboxamide <=> 1-(5'-Phosphoribosyl)-5-formamido-4-imidazolecarboxamide. 10-Formyltetrahydrofolate + 1-(5'-Phosphoribosyl)-5-amino-4-imidazolecarboxamide <=> Tetrahydrofolate + 1-(5'-Phosphoribosyl)-5-formamido-4-imidazolecarboxamide (R04560, EC 2.1.2.3). Catalysed by phosphoribosylaminoimidazolecarboxamide formyltransferase / IMP cyclohydrolase: purH (ACFLKC_13065).
Step 11: 1-(5'-Phosphoribosyl)-5-formamido-4-imidazolecarboxamide <=> IMP. IMP + H2O <=> 1-(5'-Phosphoribosyl)-5-formamido-4-imidazolecarboxamide (R01127, EC 3.5.4.10). Catalysed by phosphoribosylaminoimidazolecarboxamide formyltransferase / IMP cyclohydrolase: purH.

PreQ1 biosynthesis, GTP => 7-Aminomethyl-7-deazaguanine (module M00988, partly present)
Step 1: GTP <=> Formamidopyrimidine nucleoside triphosphate. GTP + H2O <=> Formamidopyrimidine nucleoside triphosphate (R00428, EC 3.5.4.16). Catalysed by GTP cyclohydrolase IA: folE (ACFLKC_07255).
Step 2: Formamidopyrimidine nucleoside triphosphate <=> 2,5-Diaminopyrimidine nucleoside triphosphate. Formamidopyrimidine nucleoside triphosphate + H2O <=> 2,5-Diaminopyrimidine nucleoside triphosphate + Formate (R05046, EC 3.5.4.16). Catalysed by GTP cyclohydrolase IA: folE.
Step 3: 2,5-Diaminopyrimidine nucleoside triphosphate <=> 2,5-Diamino-6-(5'-triphosphoryl-3',4'-trihydroxy-2'-oxopentyl)-amino-4-oxopyrimidine (R05048, EC 3.5.4.16). Catalysed by GTP cyclohydrolase IA: folE.
Step 4: 2,5-Diamino-6-(5'-triphosphoryl-3',4'-trihydroxy-2'-oxopentyl)-amino-4-oxopyrimidine <=> 7,8-Dihydroneopterin 3'-triphosphate. 7,8-Dihydroneopterin 3'-triphosphate + H2O <=> 2,5-Diamino-6-(5'-triphosphoryl-3',4'-trihydroxy-2'-oxopentyl)-amino-4-oxopyrimidine (R04639, EC 3.5.4.16). Catalysed by GTP cyclohydrolase IA: folE.
Step 5: 7,8-Dihydroneopterin 3'-triphosphate <=> 6-Carboxy-5,6,7,8-tetrahydropterin. 7,8-Dihydroneopterin 3'-triphosphate + H2O <=> 6-Carboxy-5,6,7,8-tetrahydropterin + Acetaldehyde + Triphosphate (R09959, EC 4.1.2.50). Catalysed by 6-pyruvoyltetrahydropterin/6-carboxytetrahydropterin synthase: queD (ACFLKC_03965), queD (ACFLKC_07245).
Step 6: 6-Carboxy-5,6,7,8-tetrahydropterin <=> 7-Carboxy-7-carbaguanine. 6-Carboxy-5,6,7,8-tetrahydropterin <=> 7-Carboxy-7-carbaguanine + Ammonia (R10002, EC 4.3.99.3). Catalysed by 7-carboxy-7-deazaguanine synthase: queE (ACFLKC_07250).
Step 7: 7-Carboxy-7-carbaguanine <=> 7-Cyano-7-carbaguanine. 2 ATP + Ammonia + 7-Carboxy-7-carbaguanine <=> 2 AMP + 2 Diphosphate + 7-Cyano-7-carbaguanine (R09978, EC 6.3.4.20). Catalysed by 7-cyano-7-deazaguanine synthase: queC (ACFLKC_07260).
Step 8: 7-Cyano-7-carbaguanine <=> 7-Aminomethyl-7-carbaguanine. Reaction R07605.

C5 isoprenoid biosynthesis, non-mevalonate pathway (module M00096, partly present)
Step 1: D-Glyceraldehyde 3-phosphate + Pyruvate <=> 1-Deoxy-D-xylulose 5-phosphate. Reaction R05636.
Step 2: 1-Deoxy-D-xylulose 5-phosphate <=> 2-C-Methyl-D-erythritol 4-phosphate. 2-C-Methyl-D-erythritol 4-phosphate + NADP+ <=> 1-Deoxy-D-xylulose 5-phosphate + NADPH + H+ (R05688, EC 1.1.1.267). Catalysed by 1-deoxy-D-xylulose-5-phosphate reductoisomerase: dxr (ACFLKC_10905).
Step 3: 2-C-Methyl-D-erythritol 4-phosphate <=> 4-(Cytidine 5'-diphospho)-2-C-methyl-D-erythritol. Reaction R05633.
Step 4: 4-(Cytidine 5'-diphospho)-2-C-methyl-D-erythritol <=> 2-Phospho-4-(cytidine 5'-diphospho)-2-C-methyl-D-erythritol. 4-(Cytidine 5'-diphospho)-2-C-methyl-D-erythritol + ATP <=> 2-Phospho-4-(cytidine 5'-diphospho)-2-C-methyl-D-erythritol + ADP (R05634, EC 2.7.1.148). Catalysed by 4-diphosphocytidyl-2-C-methyl-D-erythritol kinase: ispE (ACFLKC_00405).
Step 5: 2-Phospho-4-(cytidine 5'-diphospho)-2-C-methyl-D-erythritol <=> 2-C-Methyl-D-erythritol 2,4-cyclodiphosphate. 2-Phospho-4-(cytidine 5'-diphospho)-2-C-methyl-D-erythritol <=> 2-C-Methyl-D-erythritol 2,4-cyclodiphosphate + CMP (R05637, EC 4.6.1.12). Catalysed by 2-C-methyl-D-erythritol 2,4-cyclodiphosphate synthase: ispF (ACFLKC_00145).
Step 6: 2-C-Methyl-D-erythritol 2,4-cyclodiphosphate <=> 1-Hydroxy-2-methyl-2-butenyl 4-diphosphate. 2-C-Methyl-D-erythritol 2,4-cyclodiphosphate + 2 Reduced ferredoxin <=> 1-Hydroxy-2-methyl-2-butenyl 4-diphosphate + H2O + 2 Oxidized ferredoxin (R08689, EC 1.17.7.1). Catalysed by (E)-4-hydroxy-3-methylbut-2-enyl-diphosphate synthase: ispG (ACFLKC_10895). Alternatively: 1-Hydroxy-2-methyl-2-butenyl 4-diphosphate + H2O + Oxidized flavodoxin <=> 2-C-Methyl-D-erythritol 2,4-cyclodiphosphate + Reduced flavodoxin (R10859, EC 1.17.7.3). Catalysed by (E)-4-hydroxy-3-methylbut-2-enyl-diphosphate synthase: ispG.
Step 7: 1-Hydroxy-2-methyl-2-butenyl 4-diphosphate <=> Isopentenyl diphosphate. Reaction R05884.
Step 8: Isopentenyl diphosphate <=> Dimethylallyl diphosphate. Reaction R01123.

Adenine ribonucleotide degradation, AMP => Urate (module M00958, partly present)
Step 1: AMP <=> IMP. Reaction R00181.
Step 2: IMP <=> Inosine. IMP + H2O <=> Inosine + Orthophosphate (R01126, EC 3.1.3.5). Catalysed by 5'/3'-nucleotidase: surE (ACFLKC_01130).
Step 3: From the substrate of step 1: AMP <=> Adenosine. AMP + H2O <=> Adenosine + Orthophosphate (R00183, EC 3.1.3.5). Catalysed by 5'/3'-nucleotidase: surE.
Step 4: Adenosine <=> Inosine. Adenosine + H2O <=> Inosine + Ammonia (R01560, EC 3.5.4.4). Catalysed by adenosine deaminase: add (ACFLKC_04650).
Step 5: Inosine <=> Hypoxanthine. Reaction R01863.
Step 6: Hypoxanthine <=> Xanthine. Hypoxanthine + NAD+ + H2O <=> Xanthine + NADH + H+ (R01768, EC 1.17.1.4). Catalysed by xanthine dehydrogenase molybdenum-binding subunit: xdhA (ACFLKC_05950); xanthine dehydrogenase FAD-binding subunit: xdhB (ACFLKC_05955); xanthine dehydrogenase iron-sulfur-binding subunit: xdhC (ACFLKC_05960).
Step 7: Xanthine <=> Urate. Xanthine + NAD+ + H2O <=> Urate + NADH + H+ (R02103, EC 1.17.1.4). Catalysed by xanthine dehydrogenase molybdenum-binding subunit: xdhA; xanthine dehydrogenase FAD-binding subunit: xdhB; xanthine dehydrogenase iron-sulfur-binding subunit: xdhC.
